Pantothenate and CoA biosynthesis - Variovorax sp. PAMC 28711
KEGG pathway vaa00770
Organism: Variovorax sp. PAMC 28711 (Prokaryotes > Bacteria > Betaproteobacteria > Variovorax)
Genes are placed on KEGG's reference pathway by orthology. The organism may not use every step.
Class: Metabolism > Metabolism of cofactors and vitamins

[Coenzyme A biosynthesis, pantothenate => CoA (module M00120, complete in this genome)]
Step 1: Pantothenate => D-4'-Phosphopantothenate. ATP + Pantothenate <=> ADP + D-4'-Phosphopantothenate (R03018, EC 2.7.1.33). Catalysed by type III pantothenate kinase: AX767_07615.
Step 2: D-4'-Phosphopantothenate => (R)-4'-Phosphopantothenoyl-L-cysteine. CTP + D-4'-Phosphopantothenate + L-Cysteine <=> CMP + Diphosphate + (R)-4'-Phosphopantothenoyl-L-cysteine (R04231, EC 6.3.2.5). Catalysed by phosphopantothenoylcysteine decarboxylase / phosphopantothenate---cysteine ligase: AX767_02135.
Step 3: (R)-4'-Phosphopantothenoyl-L-cysteine => Pantetheine 4'-phosphate. (R)-4'-Phosphopantothenoyl-L-cysteine <=> Pantetheine 4'-phosphate + CO2 (R03269, EC 4.1.1.36). Catalysed by phosphopantothenoylcysteine decarboxylase / phosphopantothenate---cysteine ligase: AX767_02135.
Step 4: Pantetheine 4'-phosphate <=> Dephospho-CoA. ATP + Pantetheine 4'-phosphate <=> Diphosphate + Dephospho-CoA (R03035, EC 2.7.7.3). Catalysed by pantetheine-phosphate adenylyltransferase: AX767_14070.
Step 5: Dephospho-CoA => CoA. ATP + Dephospho-CoA <=> ADP + CoA (R00130, EC 2.7.1.24). Catalysed by dephospho-CoA kinase: AX767_05265.

[Further reactions]
2-Dehydropantoate <=> (R)-Pantoate. (R)-Pantoate + NADP+ <=> 2-Dehydropantoate + NADPH + H+ (R02472, EC 1.1.1.169). Catalysed by 2-dehydropantoate 2-reductase: AX767_09435, AX767_17820, AX767_20315.
L-Valine <=> 3-Methyl-2-oxobutanoic acid. L-Valine + 2-Oxoglutarate <=> 3-Methyl-2-oxobutanoic acid + L-Glutamate (R01214, EC 2.6.1.42). Catalysed by branched-chain amino acid aminotransferase: AX767_09400.
3-Aminopropanal => beta-Alanine. 3-Aminopropanal + NAD+ + H2O <=> beta-Alanine + NADH + H+ (R00904, EC 1.2.1.3). Catalysed by aldehyde dehydrogenase (NAD+): AX767_20780.
CoA + Apo-[acyl-carrier protein] => Acyl-carrier protein + Adenosine 3',5'-bisphosphate. CoA + Apo-[acyl-carrier protein] <=> Adenosine 3',5'-bisphosphate + Acyl-carrier protein (R01625, EC 2.7.8.7, 2.7.8.-). Catalysed by holo-[acyl-carrier protein] synthase: AX767_15150; 4'-phosphopantetheinyl transferase: AX767_06660.
Pyruvate => (S)-2-Acetolactate. (S)-2-Acetolactate + CO2 <=> 2 Pyruvate (R00226, EC 2.2.1.6). Catalysed by acetolactate synthase I/II/III large subunit: AX767_17175, AX767_20650; acetolactate synthase I/III small subunit: AX767_20645.
(S)-2-Acetolactate => (R)-2,3-Dihydroxy-3-methylbutanoate. (R)-2,3-Dihydroxy-3-methylbutanoate + NADP+ <=> (S)-2-Acetolactate + NADPH + H+ (R04439, EC 1.1.1.86). Catalysed by ketol-acid reductoisomerase: AX767_20640.
(R)-2,3-Dihydroxy-3-methylbutanoate => 3-Methyl-2-oxobutanoic acid. (R)-2,3-Dihydroxy-3-methylbutanoate <=> 3-Methyl-2-oxobutanoic acid + H2O (R04441, EC 4.2.1.9). Catalysed by dihydroxy-acid dehydratase: AX767_18485.
5,6-Dihydrouracil => 3-Ureidopropionate. 5,6-Dihydrouracil + H2O <=> 3-Ureidopropionate (R02269, EC 3.5.2.2). Catalysed by dihydropyrimidinase: AX767_04545.
3-Ureidopropionate => beta-Alanine. 3-Ureidopropionate + H2O <=> beta-Alanine + CO2 + Ammonia (R00905, EC 3.5.1.6). Catalysed by beta-ureidopropionase / N-carbamoyl-L-amino-acid hydrolase: AX767_04280.
Pantetheine => Pantetheine 4'-phosphate. ATP + Pantetheine <=> ADP + Pantetheine 4'-phosphate (R02971, EC 2.7.1.33). Catalysed by type III pantothenate kinase: AX767_07615.
N-((R)-Pantothenoyl)-L-cysteine => (R)-4'-Phosphopantothenoyl-L-cysteine. ATP + N-((R)-Pantothenoyl)-L-cysteine <=> ADP + (R)-4'-Phosphopantothenoyl-L-cysteine (R04391, EC 2.7.1.33). Catalysed by type III pantothenate kinase: AX767_07615.

[Modules complete in this genome]
Valine/isoleucine biosynthesis, pyruvate => valine / 2-oxobutanoate => isoleucine (M00019)
Coenzyme A biosynthesis, pantothenate => CoA (M00120)
